Path2Models BMID000000141643: Phenylalanine metabolism
Organism: Mycobacterium bovis (strain BCG / Tokyo 172 / ATCC 35737 / TMC 1019)
20 reactions and 53 genes.
The model assigns no subsystems; reactions are grouped by the KEGG pathway of their KEGG reaction, so a group may be only a fragment of its pathway. Arrows are two-way because the pipeline did not curate directions.

- H2O + 2-Hydroxy-2,4-pentadienoate <=> 4-hydroxy-2-oxopentanoate in the intracellular. R02601 (EC 4.2.1.-, 4.2.1.80), encoded by JTY_3601.
- pyruvate + acetaldehyde <=> 4-hydroxy-2-oxopentanoate in the intracellular. 4-hydroxy-2-oxopentanoate pyruvate-lyase (acetaldehyde-forming) (EC 4.1.3.39), encoded by JTY_3534 or JTY_3599 or MetaCyc_GHDN_3571_MONOMER or MetaCyc_GHDN_3636_MONOMER.
- 2-oxoglutarate + L-phenylalanine <=> keto-phenylpyruvate + L-glutamate in the intracellular. L-Phenylalanine:2-oxoglutarate aminotransferase (EC 2.6.1.1, 2.6.1.24, 2.6.1.42, 2.6.1.5, 2.6.1.57, 2.6.1.58, 2.6.1.60, 2.6.1.7, 2.6.1.9), encoded by JTY_1613 or JTY_2243 or JTY_3835 or MetaCyc_GHDN_3667_MONOMER.
- H2O + NAD(+) + L-phenylalanine <=> H(+) + NADH(2-) + NH4(+) + keto-phenylpyruvate in the intracellular. L-phenylalanine:NAD+ oxidoreductase (deaminating) (EC 1.4.1.20, 1.4.1.9), encoded by JTY_1613 or JTY_2243 or JTY_3835.
- H(+) + NADH(2-) + dioxygen + (2E)-3-phenylprop-2-enoate <=> (2E)-3-(cis-5,6-dihydroxycyclohexa-1,3-dien-1-yl)prop-2-enoate + NAD(+) in the intracellular. trans-cinnamate,NADH:oxygen oxidoreductase (2,3-hydroxylating) (EC 1.14.12.19), encoded by JTY_1889.
- H(+) + NADH(2-) + 3-phenylpropionate + dioxygen <=> 3-(cis-5,6-dihydroxycyclohexa-1,3-dienyl)propanoate + NAD(+) in the intracellular. 3-phenylpropanoate,NADH:oxygen oxidoreductase (2,3-hydroxylating) (EC 1.14.12.19), encoded by JTY_1889.
- H(+) + NADH(2-) + 3-oxoadipyl-CoA(5-) <=> 3-hydroxyadipyl-CoA + NAD(+) in the intracellular. (S)-3-hydroxyacyl-CoA:NAD+ oxidoreductase (EC 1.1.1.157, 1.1.1.35), encoded by JTY_0478 or JTY_1729 or JTY_0882.
- H2O + 2,3-didehydroadipoyl-CoA <=> 3-hydroxyadipyl-CoA in the intracellular. (3S)-3-hydroxyacyl-CoA hydro-lyase (EC 4.2.1.17), encoded by JTY_0465 or JTY_0649 or JTY_0692 or JTY_0694 or JTY_0927 or JTY_0996 or JTY_1101 or JTY_1102 or JTY_1176 or JTY_1177 or JTY_1508 or JTY_1958 or JTY_2498 or JTY_2686 or JTY_2845 or JTY_3058 or JTY_3445 or JTY_3580 or JTY_3615 or JTY_3838 or JTY_0882.
- H(+) + NADH(2-) + acetyl-CoA(4-) <=> CoA + acetaldehyde + NAD(+) in the intracellular. acetaldehyde:NAD+ oxidoreductase (CoA-acetylating) (EC 1.2.1.10), encoded by JTY_3600 or MetaCyc_GHDN_156_MONOMER or MetaCyc_GHDN_231_MONOMER or MetaCyc_GHDN_232_MONOMER or MetaCyc_GHDN_799_MONOMER or MetaCyc_GHDN_3637_MONOMER.
- H(+) + NADH(2-) + phenylacetaldehyde <=> 2-phenylethanol + NAD(+) in the intracellular. Phenylethylalcohol:NAD+ oxidoreductase (EC 1.1.1.1, 1.1.1.90), encoded by MetaCyc_GHDN_171_MONOMER or MetaCyc_GHDN_792_MONOMER or MetaCyc_GHDN_1578_MONOMER or MetaCyc_GHDN_1904_MONOMER.
- H2O + dioxygen + phenylethylamine <=> NH4(+) + hydrogen peroxide + phenylacetaldehyde in the intracellular. Phenethylamine:oxygen oxidoreductase (deaminating) (EC 1.4.3.21, 1.4.3.22, 1.4.3.4, 1.4.3.6), encoded by JTY_3189 or MetaCyc_GHDN_3225_MONOMER.
- H(+) + H2O + 2-phenylacetamide <=> H(+) + NH4(+) + phenylacetate in the intracellular. 2-phenylacetamide amidohydrolase (EC 3.5.1.4), encoded by JTY_1297 or JTY_2371 or JTY_2904 or JTY_3194 or JTY_3446.
- H2O + dioxygen + L-phenylalanine <=> NH4(+) + keto-phenylpyruvate + hydrogen peroxide in the intracellular. L-Phenylalanine:oxygen oxidoreductase (deaminating) (EC 1.4.3.2), encoded by JTY_1613 or JTY_2243 or JTY_3835.
- pyruvate + L-phenylalanine <=> keto-phenylpyruvate + L-alanine zwitterion in the intracellular. L-phenylalanine:pyruvate aminotransferase (EC 2.6.1.58), encoded by JTY_1613 or JTY_2243 or JTY_3835.
- diphosphate(3-) + AMP + phenylacetyl-CoA(4-) <=> CoA + ATP + phenylacetate in the intracellular. Phenylacetate:CoA ligase (EC 6.2.1.-, 6.2.1.30), no gene assigned.
- H2O + oxepin-CoA <=> 3-oxo-5,6-dehydrosuberyl-CoA semialdehyde in the intracellular. 2-oxepin-2(3H)-ylideneacetyl-CoA hydrolyase (EC 3.7.1.16), no gene assigned.
- H2O + 3-oxo-5,6-dehydrosuberyl-CoA semialdehyde + NADP(+) <=> 2 H(+) + 3-oxo-5,6-dehydrosuberyl-CoA + NADPH in the intracellular. 3-oxo-5,6-dehydrosuberyl-CoA semialdehyde:NADP+ oxidoreductase (EC 1.17.1.7), no gene assigned.
- oxepin-CoA <=> 2-(1,2-epoxy-1,2-dihydrophenyl)acetyl-CoA in the intracellular. 2-(1,2-epoxy-1,2-dihydrophenyl)acetyl-CoA isomerase (EC 5.3.3.18), encoded by MetaCyc_GHDN_1193_MONOMER.
- H2O + 2-(1,2-epoxy-1,2-dihydrophenyl)acetyl-CoA + NADP(+) <=> H(+) + dioxygen + phenylacetyl-CoA(4-) + NADPH in the intracellular. phenylacetyl-CoA:oxygen oxidoreductase (1,2-epoxidizing) (EC 1.14.13.149), encoded by MetaCyc_GHDN_3656_MONOMER.
- dioxygen + L-phenylalanine <=> CO(2) + 2-phenylacetamide in the intracellular. L-Phenylalanine:oxygen 2-oxidoreductase (decarboxylating) (EC 1.11.1.21, 1.11.1.7), encoded by JTY_1931.

Genes: JTY_3534, JTY_3599, MetaCyc_GHDN_3571_MONOMER, MetaCyc_GHDN_3636_MONOMER, JTY_3601, JTY_3189, MetaCyc_GHDN_3225_MONOMER, JTY_1613, JTY_2243, JTY_3835, MetaCyc_GHDN_3667_MONOMER, JTY_1297, JTY_2371, JTY_2904, JTY_3194, JTY_3446, JTY_1889, JTY_1931, JTY_0465, JTY_0649, JTY_0692, JTY_0694, JTY_0927, JTY_0996, JTY_1101, JTY_1102, JTY_1176, JTY_1177, JTY_1508, JTY_1958, JTY_2498, JTY_2686, JTY_2845, JTY_3058, JTY_3445, JTY_3580, JTY_3615, JTY_3838, JTY_0882, JTY_0478, JTY_1729, JTY_3600, MetaCyc_GHDN_156_MONOMER, MetaCyc_GHDN_231_MONOMER, MetaCyc_GHDN_232_MONOMER, MetaCyc_GHDN_799_MONOMER, MetaCyc_GHDN_3637_MONOMER, MetaCyc_GHDN_171_MONOMER, MetaCyc_GHDN_792_MONOMER, MetaCyc_GHDN_1578_MONOMER, MetaCyc_GHDN_1904_MONOMER, MetaCyc_GHDN_1193_MONOMER, MetaCyc_GHDN_3656_MONOMER